# Acarbose and validamycin biosynthesis - Acinetobacter sp. 2019-01-05
KEGG pathway aczq00525
Organism: Acinetobacter sp. 2019-01-05 (Prokaryotes > Bacteria > other Gammaproteobacteria > Acinetobacter)
Derived from the reference map by orthology, which does not show that the pathway is active here.
Only part of this genome's gene assignments is listed here.
Class: Metabolism > Biosynthesis of other secondary metabolites

Reactions:
- dTDP-glucose => dTDP-4-oxo-6-deoxy-D-glucose. dTDP-glucose <=> dTDP-4-oxo-6-deoxy-D-glucose + H2O (R06513, EC 4.2.1.46). Catalysed by dTDP-glucose 4,6-dehydratase: rfbB (SC192_18125).
